coenzyme M biosynthesis II in Lachnobacterium bovis NK4B19
Subsystem of Lachnobacterium_bovis_NK4B19_[LacbovNK4B19_FD]-draft (thh32/MiMiC2), a genome-scale metabolic model of Lachnobacterium bovis NK4B19. It holds 7 reactions and 1 gene.

1. L-Aspartate:2-oxoglutarate aminotransferase (rxn00260_c0), EC 2.6.1.1
   2-Oxoglutarate + L-Aspartate ⇌ L-Glutamate + Oxaloacetate  (cytosol)
   Genes: scaffold00013_30490_31647

2. L-Phenylalanine:2-oxoglutarate aminotransferase (rxn00493_c0), EC 2.6.1.1, 2.6.1.57, 2.6.1.27
   2-Oxoglutarate + L-Phenylalanine ⇌ L-Glutamate + Phenylpyruvate  (cytosol)
   Genes: scaffold00013_30490_31647

3. L-Tyrosine:2-oxoglutarate aminotransferase (rxn00527_c0), EC 2.6.1.1
   2-Oxoglutarate + L-Tyrosine ⇌ L-Glutamate + p-hydroxyphenylpyruvate  (cytosol)
   Genes: scaffold00013_30490_31647

4. L-Cysteine:2-oxoglutarate aminotransferase (rxn00647_c0), EC 2.6.1.1
   2-Oxoglutarate + L-Cysteine ⇌ L-Glutamate + Mercaptopyruvate  (cytosol)
   Genes: scaffold00013_30490_31647

5. L-Cysteate:2-oxoglutarate aminotransferase (rxn01757_c0), EC 2.6.1.1
   2-Oxoglutarate + L-Cysteate ⇌ L-Glutamate + 3-Sulfopyruvate  (cytosol)
   Genes: scaffold00013_30490_31647

6. 3-Sulfino-L-alanine:2-oxoglutarate aminotransferase (rxn01906_c0), EC 2.6.1.1
   2-Oxoglutarate + 3-Sulfinoalanine ⇌ L-Glutamate + 3-Sulfinopyruvate  (cytosol)
   Genes: scaffold00013_30490_31647

7. L-erythro-4-Hydroxyglutamate:2-oxoglutarate aminotransferase (rxn15507_c0), EC 2.6.1.1
   2-Oxoglutarate + (2S,4R)-2-amino-4-hydroxypentanedioate ⇌ L-Glutamate + (2R)-2-hydroxy-4-oxopentanedioate  (cytosol)
   Genes: scaffold00013_30490_31647